Lactobacillus rhamnosus strain 389_LRHA (Tjmoutinho/Lactobacillus): Primary bile acid biosynthesis
Organism: Lacticaseibacillus rhamnosus
6 reactions and 4 genes.
The model file names no subsystems; reactions are grouped by the subsystem or pathway that their identifiers have in BiGG, VMH, KEGG or MetaCyc, so a group may be only a fragment of its pathway.

reaction | equation | compartment | EC | gene rule | PMID
chenodeoxycholoyltaurine amidohydrolase | H2O + Taurochenodeoxycholate <=> Taurine + Chenodiol | cytosol | 3.5.1.24, 3.5.1.74 | 47715__SBML_DOTgSBML_DOT__peg_._4589 or 47715__SBML_DOTgSBML_DOT__peg_._6114 | -
Taurocholate amidohydrolase | H2O + Taurocholate <=> Taurine + Cholate | cytosol | 3.5.1.24 | 47715__SBML_DOTgSBML_DOT__peg_._4589 or 47715__SBML_DOTgSBML_DOT__peg_._6114 | -
Glycocholate amidohydrolase | H2O + Glycocholate <=> Glycine + Cholate | cytosol | 3.5.1.24 | 47715__SBML_DOTgSBML_DOT__peg_._4589 or 47715__SBML_DOTgSBML_DOT__peg_._6114 | -
Glycochenodeoxycholate amidohydrolase | H2O + Glycochenodeoxycholate <=> Glycine + Chenodiol | cytosol | 3.5.1.24 | 47715__SBML_DOTgSBML_DOT__peg_._4589 or 47715__SBML_DOTgSBML_DOT__peg_._6114 | -
3alpha,7alpha,12alpha-trihydroxy-5beta-cholanoyl-CoA:propanoyl-CoA C-acyltransferase | Propionyl-CoA + Choloyl-CoA <=> CoA + 3alpha,7alpha,12alpha-Trihydroxy-5beta-24-oxocholestanoyl-CoA | cytosol | 2.3.1.176 | 47715__SBML_DOTgSBML_DOT__peg_._1756 or 47715__SBML_DOTgSBML_DOT__peg_._2366 | -
Propanoyl-CoA:acetyl-CoA C-acyltransferase | Propionyl-CoA + Chenodeoxycholoyl-CoA <=> CoA + 3alpha,7alpha-Dihydroxy-5beta-24-oxocholestanoyl-CoA | cytosol | 2.3.1.176 | 47715__SBML_DOTgSBML_DOT__peg_._1756 or 47715__SBML_DOTgSBML_DOT__peg_._2366 | -